The Consensus Genome-Scale Metabolic Model of Yeast (vttresearch/Comp2GPR): Methylglyoxal metabolism
Organism: Saccharomyces cerevisiae S288C
6 reactions and 6 genes.

1. Putative aryl-alcohol dehydrogenase AAD3 (EC 1.1.1.-)
   NAD + 3-chlorobenzyl alcohol <-> H+ + NADH + 3-chlorobenzaldehyde  (cytoplasm)
   Genes: AAD3 [YCR107W] or AAD4 [YDL243C] or AAD10 [YJR155W] or AAD14 [YNL331C] or AAD15 [YOL165C] or YPL088W
   Note: added after new annotation (PR #142)

2. Putative aryl-alcohol dehydrogenase AAD3 (EC 1.1.1.-)
   NAD + 3-hydroxybenzyl alcohol <-> H+ + NADH + 3-hydroxybenzaldehyde  (cytoplasm)
   Genes: AAD3 [YCR107W] or AAD4 [YDL243C] or AAD10 [YJR155W] or AAD14 [YNL331C] or AAD15 [YOL165C] or YPL088W
   Note: added after new annotation (PR #142)

3. Putative aryl-alcohol dehydrogenase AAD3 (EC 1.1.1.-)
   NAD + 3-methylbenzyl alcohol <-> H+ + NADH + 3-methylbenzaldehyde  (cytoplasm)
   Genes: AAD3 [YCR107W] or AAD4 [YDL243C] or AAD10 [YJR155W] or AAD14 [YNL331C] or AAD15 [YOL165C] or YPL088W
   KEGG R05347; MetaNetX MNXR94914
   Note: added after new annotation (PR #142)

4. Putative aryl-alcohol dehydrogenase AAD3 (EC 1.1.1.-)
   NAD + 4-isopropylbenzyl alcohol <-> H+ + NADH + p-cumic aldehyde  (cytoplasm)
   Genes: AAD3 [YCR107W] or AAD4 [YDL243C] or AAD10 [YJR155W] or AAD14 [YNL331C] or AAD15 [YOL165C] or YPL088W
   Note: added after new annotation (PR #142)

5. Putative aryl-alcohol dehydrogenase AAD3 (EC 1.1.1.-)
   NAD + 4-methylbenzyl alcohol <-> H+ + NADH + 4-methylbenzaldehyde  (cytoplasm)
   Genes: AAD3 [YCR107W] or AAD4 [YDL243C] or AAD10 [YJR155W] or AAD14 [YNL331C] or AAD15 [YOL165C] or YPL088W
   Note: added after new annotation (PR #142)

6. Benzyl alcohol:NAD+ oxidoreductase, EC 1.1.1.-
   NAD + benzyl alcohol <-> H+ + NADH + benzaldehyde  (cytoplasm)
   Genes: AAD3 [YCR107W] or AAD4 [YDL243C] or AAD10 [YJR155W] or AAD14 [YNL331C] or AAD15 [YOL165C] or YPL088W
   KEGG R01763; MetaNetX MNXR96362
   Note: added after new annotation (PR #142)